Organism: Mus musculus
Category: Metabolic
Propagated by homology from PW042788

## Reactions among these elements
1. Dihydroxyacetone phosphate + NADH => Glycerol 3-phosphate + NAD; catalyst: Glycerol-3-phosphate dehydrogenase [NAD(+)], cytoplasmic (Gpd1)
2. Isodocosanoyl-CoA + Glycerol 3-phosphate => Coenzyme A + LysoPA(i-22:0/0:0); catalyst: Glycerol-3-phosphate acyltransferase (Gpam)
3. LysoPA(i-22:0/0:0) + Heneicosanoyl-CoA => Coenzyme A + PA(i-22:0/21:0); catalyst: 1-Acyl-sn-glycerol-3-phosphate acyltransferase
4. PA(i-22:0/21:0) + Water => DG(i-22:0/21:0/0:0) + Phosphate; catalyst: Phosphatidate phosphatase
5. DG(i-22:0/21:0/0:0) + Anteisoheptadecanoyl-CoA => TG(i-22:0/21:0/a-17:0) + Coenzyme A; catalyst: Diacylglycerol O-acyltransferase

## Proteins
Glycerol-3-phosphate dehydrogenase [NAD(+)], cytoplasmic (Gpd1, P13707)

## Metabolites
Anteisoheptadecanoyl-CoA; Coenzyme A; DG(i-22:0/21:0/0:0); Dihydroxyacetone phosphate; Glycerol 3-phosphate; Heneicosanoyl-CoA; Hydrogen Ion; Isodocosanoyl-CoA; LysoPA(i-22:0/0:0); NAD; NADH; PA(i-22:0/21:0); Phosphate; TG(i-22:0/21:0/a-17:0); Water

## Summary
A triglyceride (TG, triacylglycerol, TAG, or triacylglyceride) is an ester derived from glycerol and three fatty acids. Triglycerides are the main constituents of body fat in humans and other animals, as well as vegetable fat. They are also present in the blood to enable the bidirectional transference of adipose fat and blood glucose from the liver, and are a major component of human skin oils. (Wikipedia) De novo biosynthesis of triglycerides is also known as the phosphatidic acid pathway, and it is mainly associated with the liver and adipose tissue. All membrane-localized enzymes are coloured dark green in the image. First, dihydroxyacetone phosphate (or glycerone phosphate) from glycolysis is used by the cytosolic enzyme glycerol-3-phosphate dehydrogenase [NAD(+)] to synthesize sn-glycerol 3-phosphate. Second, the mitochondrial outer membrane enzyme glycerol-3-phosphate acyltransferase esterifies an acyl-group to the sn-1 position of sn-glycerol 3-phosphate to form 1-acyl-sn-glycerol 3-phosphate (lysophosphatidic acid or LPA). The next three steps are localized to the endoplasmic reticulum membrane. The enzyme 1-acyl-sn-glycerol-3-phosphate acyltransferase converts LPA into phosphatidic acid (1,2-diacyl-sn-glycerol 3-phosphate) by esterifying an acyl-group to the sn-2 position of the glycerol backbone. Next, magnesium-dependent phosphatidate phosphatase catalyzes the conversion of phosphatidic acid into diacylglycerol. Last, the enzyme diacylglycerol O-acyltransferase synthesizes triacylglycerol from diacylglycerol and a fatty acyl-CoA.

Pathway: De Novo Triacylglycerol Biosynthesis TG(i-22:0/21:0/a-17:0) (PW150616)